Path2Models BMID000000142474: Tryptophan metabolism
Organism: Helicobacter pylori (strain Sat464)
3 reactions and 4 genes.
The model assigns no subsystems; reactions are grouped by the KEGG pathway of their KEGG reaction, so a group may be only a fragment of its pathway. Arrows are two-way because the pipeline did not curate directions.

1. Acetyl-CoA:acetyl-CoA C-acetyltransferase, EC 2.3.1.16, 2.3.1.9
   CoA + acetoacetyl-CoA(4-) <-> 2 acetyl-CoA(4-)  (intracellular)
   Genes: HPSAT_03355

2. R02670, EC 1.11.1.21, 1.11.1.6
   2 H(+) + 2 hydrogen peroxide + 2 superoxide + Cinnavalininate <-> 2 3-hydroxyanthranilate + 4 dioxygen  (intracellular)
   Genes: HPSAT_02320 or HPSAT_02355

3. Indole-3-acetamide amidohydrolase, EC 3.5.1.4
   H2O + indole-3-acetamide <-> NH4(+) + indole-3-acetate  (intracellular)
   Genes: HPSAT_01470

Genes: HPSAT_03355, HPSAT_02320, HPSAT_02355, HPSAT_01470